One subsystem of EMBL GEMs Treponema denticola ATCC 35405, a genome-scale metabolic model of Treponema denticola ATCC 35405: 8 reactions and 6 genes.
The model file names no subsystems; reactions are grouped by the subsystem or pathway that their identifiers have in BiGG, VMH, KEGG or MetaCyc, so a group may be only a fragment of its pathway.

- 2-Dehydro-3-deoxy-D-gluconate 6-phosphate → Glyceraldehyde 3-phosphate + Pyruvate in the cytosol. 2-dehydro-3-deoxy-phosphogluconate aldolase (EC 4.1.2.55), no gene assigned.
- Alpha-D-Ribose 5-phosphate + D-Xylulose 5-phosphate ⇌ Glyceraldehyde 3-phosphate + Sedoheptulose 7-phosphate in the cytosol. Transketolase (EC 2.2.1.1), encoded by NP_971914.1.
- D-Erythrose 4-phosphate + D-Xylulose 5-phosphate ⇌ D-Fructose 6-phosphate + Glyceraldehyde 3-phosphate in the cytosol. Transketolase (EC 2.2.1.1), encoded by NP_971914.1.
- ATP + Sedoheptulose 7-phosphate → ADP + H+ + Sedoheptulose 1,7-bisphosphate in the cytosol. Phosphofructokinase (s7p) (EC 2.7.1.11), no gene assigned.
- Sedoheptulose 1,7-bisphosphate ⇌ Dihydroxyacetone phosphate + D-Erythrose 4-phosphate in the cytosol. Sedoheptulose 1,7-bisphosphate D-glyceraldehyde-3-phosphate-lyase (EC 4.1.2.13), encoded by NP_970954.1.
- D-Glucose 6-phosphate ⇌ Beta D glucose 6 phosphate in the cytosol. Glucose 6 phosphate isomerase (EC 5.3.1.9), encoded by NP_973171.1.
- Alpha-D-Ribose 5-phosphate ⇌ D-Ribulose 5-phosphate in the cytosol. Ribose-5-phosphate isomerase (EC 5.3.1.6), encoded by NP_970966.1 or NP_972247.1.
- D-Ribulose 5-phosphate ⇌ D-Xylulose 5-phosphate in the cytosol. Ribulose 5-phosphate 3-epimerase (EC 5.1.3.1), encoded by NP_973195.1.

Subsystem: Pentose phosphate pathway